A KEGG organism pathway
Organism: Wolbachia endosymbiont of Wiebesia pumilae (Prokaryotes > Bacteria > Alphaproteobacteria > Wolbachia)
Derived from the reference map by orthology, which does not show that the pathway is active here.
Only part of this genome's gene assignments is listed here.

Genes
- mnmA (HUB92_03120): tRNA 2-thiouridine(34) synthase MnmA [K00566; EC 2.8.1.13]
- HUB92_01950: cysteine desulfurase [K04487; EC 2.8.1.7]
- HUB92_03875: IscS subfamily cysteine desulfurase [K04487; EC 2.8.1.7]

The pathway described above: Sulfur relay system - Wolbachia endosymbiont of Wiebesia pumilae
KEGG pathway wew04122
Class: Genetic Information Processing > Folding, sorting and degradation
